output_orthofinder_from_CFT073 (PaulineGHG/aucomana): NAD/NADP-NADH/NADPH cytosolic interconversion (yeast)
Organism: an organism or community that the file does not name
4 reactions and 4 genes.

- D-glucopyranose 6-phosphate + NADP+ => 6-phospho D-glucono-1,5-lactone + NADPH + H+ in the cytosol. Glucose-6-phosphate 1-dehydrogenase, encoded by LF82_3733.
- D-threo-isocitrate + NADP+ <=> 2-oxoglutarate + CO2 + NADPH in the cytosol. Isocitrate dehydrogenase (NADP), encoded by LF82_1086.
- NAD+ + ATP => H+ + NADP+ + ADP in the cytosol. Probable inorganic polyphosphate/ATP-NAD kinase, encoded by LF82_1437.
- acetaldehyde + NADP+ + H2O => acetate + NADPH + 2 H+ in the cytosol. Aldehyde dehydrogenase B, encoded by LF82_0065.